One subsystem of Lactobacillus salivarius strain gul1 (Tjmoutinho/Lactobacillus), a genome-scale metabolic model of Ligilactobacillus salivarius: 13 reactions and 16 genes.
The model file names no subsystems; reactions are grouped by the subsystem or pathway that their identifiers have in BiGG, VMH, KEGG or MetaCyc, so a group may be only a fragment of its pathway.

reaction | equation | compartment | EC | gene rule | PMID
ATP:D-ribose 5-phosphotransferase | ATP + D-Ribose <=> ADP + H+ + ribose-5-phosphate | cytosol | 2.7.1.15 | 1624__SBML_DOT9SBML_DOT__peg_._555 | -
ATP:D-ribose-5-phosphate diphosphotransferase | ATP + ribose-5-phosphate <=> AMP + H+ + PRPP | cytosol | 2.7.6.1 | 1624__SBML_DOT9SBML_DOT__peg_._1162 or 1624__SBML_DOT9SBML_DOT__peg_._424 | -
Sedoheptulose-7-phosphate:D-glyceraldehyde-3-phosphate glycolaldehyde transferase | Glyceraldehyde3-phosphate + Sedoheptulose7-phosphate <=> ribose-5-phosphate + D-Xylulose5-phosphate | cytosol | 2.2.1.1 | 1624__SBML_DOT9SBML_DOT__peg_._852 | -
D-Ribose 1,5-phosphomutase | Ribose 1-phosphate <=> ribose-5-phosphate | cytosol | 5.4.2.2, 5.4.2.7 | 1624__SBML_DOT9SBML_DOT__peg_._92 | -
D-Ribulose-5-phosphate 3-epimerase | D-Ribulose5-phosphate <=> D-Xylulose5-phosphate | cytosol | 5.1.3.1 | 1624__SBML_DOT9SBML_DOT__peg_._707 or 1624__SBML_DOT9SBML_DOT__peg_._385 | -
D-Xylulose 5-phosphate D-glyceraldehyde-3-phosphate-lyase (adding phosphate; acetyl-phosphate-forming) | Phosphate + D-Xylulose5-phosphate => H2O + Glyceraldehyde3-phosphate + Acetylphosphate | cytosol | 4.1.2.22, 4.1.2.9 | 1624__SBML_DOT9SBML_DOT__peg_._313 or 1624__SBML_DOT9SBML_DOT__peg_._581 | -
sedoheptulose-7-phosphate:D-glyceraldehyde-3-phosphate glyceronetransferase | Glyceraldehyde3-phosphate + Sedoheptulose7-phosphate <=> D-fructose-6-phosphate + D-Erythrose4-phosphate | cytosol | 2.2.1.2 | 1624__SBML_DOT9SBML_DOT__peg_._802 or 1624__SBML_DOT9SBML_DOT__peg_._853 | -
ATP:2-dehydro-3-deoxy-D-gluconate 6-phosphotransferase | ATP + 2-keto-3-deoxygluconate <=> ADP + H+ + 2-Keto-3-deoxy-6-phosphogluconate | cytosol | 2.7.1.178, 2.7.1.45 | 1624__SBML_DOT9SBML_DOT__peg_._401 | -
ATP:(R)-glycerate 2-phosphotransferase | ATP + Glycerate <=> ADP + H+ + 2-Phospho-D-glycerate | cytosol | 2.7.1.-, 2.7.1.165, 2.7.1.31 | 1624__SBML_DOT9SBML_DOT__peg_._470 | -
Deoxyribokinase | ADP + H+ + deoxyribose-5-phosphate <=> ATP + Thyminose | cytosol | 2.7.1.15 | 1624__SBML_DOT9SBML_DOT__peg_._555 | -
beta-D-Glucose-6-phosphate:NADP+ 1-oxoreductase | NADP + beta-D-Glucose 6-phosphate <=> NADPH + H+ + 6-phospho-D-glucono-1-5-lactone | cytosol | 1.1.1.49 | 1624__SBML_DOT9SBML_DOT__peg_._1278 | -
6-Phospho-D-glucono-1,5-lactone lactonohydrolase | H2O + 6-phospho-D-glucono-1-5-lactone => H+ + 6-Phospho-D-gluconate | cytosol | 3.1.1.31 | 1624__SBML_DOT9SBML_DOT__peg_._1883 | -
6-Phospho-D-gluconate:NADP+ 2-oxidoreductase (decarboxylating) | NADP + 6-Phospho-D-gluconate => NADPH + CO2 + D-Ribulose5-phosphate | cytosol | 1.1.1.351, 1.1.1.44 | 1624__SBML_DOT9SBML_DOT__peg_._1458 | -

Subsystem: Pentose phosphate pathway